One subsystem of output_orthofinder_from_IAI1 (PaulineGHG/aucomana), a genome-scale metabolic model of an organism or community that the file does not name: 5 reactions and 7 genes.

1. glucokinase
   D-glucopyranose + ATP → D-glucopyranose 6-phosphate + ADP + H+  (cytosol)
   Genes: SF2454

2. glucosephosphate isomerase
   D-glucopyranose 6-phosphate ⇌ β-D-fructofuranose 6-phosphate  (cytosol)
   Genes: SF4180

3. 6-phosphofructokinase II
   ATP + β-D-fructofuranose 6-phosphate → H+ + ADP + β-D-fructose 1,6-bisphosphate  (cytosol)
   Genes: (SF1507) or (SF3994)

4. fructose-bisphosphate aldolase, class II
   β-D-fructose 1,6-bisphosphate ⇌ glycerone phosphate + D-glyceraldehyde 3-phosphate  (cytosol)
   Genes: (SF2910) or (SF2159)

5. glycerol-3-phosphate dehydrogenase (NAD+)
   glycerone phosphate + NADH + H+ → sn-glycerol 3-phosphate + NAD+  (cytosol)
   Genes: SF3647

Genes: SF3647, SF1507, SF3994, SF2910, SF2159, SF2454, SF4180

Subsystem: 1,3-propanediol biosynthesis (engineered)